AAA028I14Balanced (celawson87/reverseEcology): ABC transporter branched-chain amino acid (TC 3.A.1.4.1)
Organism: an organism or community that the file does not name
3 reactions and 5 genes.

1. L-Valine-ABC transport, EC 3.6.3.22
   H2O [cytoplasm] + ATP [cytoplasm] + L-Valine [extracellular] → H+ [cytoplasm] + Phosphate [cytoplasm] + ADP [cytoplasm] + L-Valine [cytoplasm]
   Genes: kb|g.236166.CDS.290 or kb|g.236166.CDS.288 or kb|g.236166.CDS.286 or kb|g.236166.CDS.289 or kb|g.236166.CDS.287

2. L-Isoleucine-ABC transport, EC 3.6.3.22
   H2O [cytoplasm] + ATP [cytoplasm] + L-Isoleucine [extracellular] → H+ [cytoplasm] + Phosphate [cytoplasm] + ADP [cytoplasm] + L-Isoleucine [cytoplasm]
   Genes: kb|g.236166.CDS.290 or kb|g.236166.CDS.288 or kb|g.236166.CDS.286 or kb|g.236166.CDS.287 or kb|g.236166.CDS.289

3. L-Leucine-ABC transport, EC 3.6.3.22
   H2O [cytoplasm] + ATP [cytoplasm] + L-Leucine [extracellular] → H+ [cytoplasm] + Phosphate [cytoplasm] + ADP [cytoplasm] + L-Leucine [cytoplasm]
   Genes: kb|g.236166.CDS.290 or kb|g.236166.CDS.288 or kb|g.236166.CDS.286 or kb|g.236166.CDS.287 or kb|g.236166.CDS.289

Genes: kb|g.236166.CDS.290, kb|g.236166.CDS.288, kb|g.236166.CDS.286, kb|g.236166.CDS.289, kb|g.236166.CDS.287